One subsystem of metaCyc (sthiele/pyasp), a genome-scale metabolic model of an organism or community that the file does not name: 3 reactions.
The model file names no subsystems; reactions are grouped by the subsystem or pathway that their identifiers have in BiGG, VMH, KEGG or MetaCyc, so a group may be only a fragment of its pathway.

1. RXN-10597
   (2E,6E)-farnesyl diphosphate: C15H25O7P2 <=> diphosphate: HO7P2 + alpha-curcumene: C15H22 + H2: H2  (CCO-CYTOSOL)

2. (2E,6E)-farnesyl-diphosphate diphosphate-lyase (cyclizing, gamma-curcumene-forming)
   (2E,6E)-farnesyl diphosphate: C15H25O7P2 <=> diphosphate: HO7P2 + gamma-curcumene: C15H22 + H2: H2  (CCO-CYTOSOL)

3. (-)-beta-curcumene synthase
   (2E,6E)-farnesyl diphosphate: C15H25O7P2 <=> diphosphate: HO7P2 + beta-curcumene: C15H24  (CCO-CYTOSOL)

Subsystem: curcumene biosynthesis